reconC (resendislab/Modeling_Heterogeneity_Cancer_Metabolism_MICOM): Bile acid synthesis
Organism: Homo sapiens
3 reactions and 4 genes.

- dioxygen + H+ + NADPH(4-) + cholesterol => H2O + NADP(3-) + 25-hydroxycholesterol in the endoplasmic reticulum. cholesterol 25-hydroxylase, encoded by CH25H.
- dioxygen + H+ + NADPH(4-) + 25-hydroxycholesterol => H2O + NADP(3-) + 7alpha,25-dihydroxycholesterol in the endoplasmic reticulum. oxysterol 7alpha-hydroxylase (EC 1.14.13.100), encoded by CYP1A2 and POR. NJ - added, substrates by analogy to other xol hydroxylase reactions (NADH in general can be used in place of NADPH)
- ammonium + ATP(4-) + 5'-xanthylate(2-) => 2 H+ + AMP(2-) + diphosphate(3-) + GMP(2-) in the cytoplasm. Xanthosine-5-phosphate:ammonia ligase (AMP-forming) Purine metabolism EC:6.3.4.1, encoded by GMPS. PMID 6260205, 6698284, 7559506, 7706277, 8089153.